Shewanella_woodyi_ATCC_51908_SEED_model (yw595/SEED): Branched-Chain Amino Acid Biosynthesis
Organism: Shewanella woodyi ATCC 51908
15 reactions and 12 genes.

- H2O + NAD + L-Isoleucine <-> NADH + NH3 + H+ + 3MOP in the cytosol. L-Isoleucine:NAD+ oxidoreductase(deaminating) (EC 1.4.1.9), encoded by peg.2782.
- L-Threonine -> NH3 + 2-Oxobutyrate in the cytosol. L-threonine ammonia-lyase (EC 4.3.1.19), encoded by peg.461.
- 2-Oxobutyrate + 2-Hydroxyethyl-ThPP <-> TPP + 2-Aceto-2-hydroxybutanoate in the cytosol. (S)-2-Aceto-2-hydroxybutanoate pyruvate-lyase (carboxylating) (EC 2.2.1.6), encoded by (peg.2020 and peg.2021) or (peg.457 and peg.458).
- TPP + ALCTT <-> Pyruvate + 2-Hydroxyethyl-ThPP in the cytosol. 2-Acetolactate pyruvate-lyase (carboxylating) (EC 2.2.1.6), encoded by (peg.2020 and peg.2021) or (peg.457 and peg.458).
- 2-Aceto-2-hydroxybutanoate <-> (R)-3-Hydroxy-3-methyl-2-oxopentanoate in the cytosol. (S)-2-Aceto-2-hydroxybutanoate:NADP+ oxidoreductase (isomerizing) (EC 1.1.1.86), encoded by peg.456.
- NADP + 2,3-Dihydroxy-3-methylvalerate <-> NADPH + H+ + (R)-3-Hydroxy-3-methyl-2-oxopentanoate in the cytosol. (R)-2,3-Dihydroxy-3-methylpentanoate:NADP+ oxidoreductase (EC 1.1.1.86), encoded by peg.456.
- NADP + 2,3-Dihydroxy-isovalerate <-> NADPH + H+ + 2-Oxo-3-hydroxyisovalerate in the cytosol. (R)-2,3-Dihydroxy-3-methylbutanoate:NADP+ oxidoreductase (EC 1.1.1.86), encoded by peg.456.
- ALCTT <-> 2-Oxo-3-hydroxyisovalerate in the cytosol. 2-Acetolactate methylmutase (EC 5.4.99.3), encoded by peg.456.
- 2,3-Dihydroxy-isovalerate -> H2O + 3-Methyl-2-oxobutanoate in the cytosol. 2,3-Dihydroxy-3-methylbutanoate hydro-lyase (EC 4.2.1.9), encoded by peg.460.
- H2O + Acetyl-CoA + 3-Methyl-2-oxobutanoate -> CoA + H+ + 2-Isopropylmalate in the cytosol. 3-Carboxy-3-hydroxy-4-methylpentanoate 3-methyl-2-oxobutanoate-lyase (EC 4.1.3.12), encoded by peg.4664.
- 2-Isopropylmalate <-> H2O + 2-Isopropylmaleate in the cytosol. 2-Isopropylmalate hydro-lyase (EC 4.2.1.33), encoded by peg.4661 and peg.4662.
- 3-Isopropylmalate <-> H2O + 2-Isopropylmaleate in the cytosol. 3-Isopropylmalate hydro-lyase (EC 4.2.1.33), encoded by peg.4661 and peg.4662.
- H2O + NAD + L-Valine <-> NADH + NH3 + H+ + 3-Methyl-2-oxobutanoate in the cytosol. L-Valine:NAD+ oxidoreductase(deaminating) (EC 1.4.1.9), encoded by peg.2782.
- 2,3-Dihydroxy-3-methylvalerate -> H2O + 3MOP in the cytosol. (R)-2,3-Dihydroxy-3-methylpentanoate hydro-lyase (EC 4.2.1.9), encoded by peg.460.
- NAD + 3-Isopropylmalate <-> NADH + H+ + 2-isopropyl-3-oxosuccinate in the cytosol. 3-Isopropylmalate:NAD+ oxidoreductase (EC 1.1.1.85), encoded by peg.4663.